Methionine and cysteine metabolism in Enterococcus faecalis B4568
Subsystem of AGORA2 Enterococcus faecalis B4568, a genome-scale metabolic model of Enterococcus faecalis B4568, version 2.01. It holds 11 reactions and 16 genes.

1. S-adenosylhomocysteine nucleosidase reversible, EC 3.2.2.9
   S-Adenosyl-L-homocysteine + H2O <-> Adenine + S-Ribosyl-L-homocysteine  (cytosol)
   Genes: SQK_RS17095 and SQK_RS17095

2. S-ribosylhomocysteine cleavage enzyme, EC 4.4.1.21
   S-Ribosyl-L-homocysteine -> 4,5-dihydroxy-2,3-pentanedione + L-homocysteine  (cytosol)
   Genes: SQK_RS10300

3. Cystathionine Beta-Synthase, EC 4.2.1.22
   L-homocysteine + L-serine -> L-cystathionine + H2O  (cytosol)
   Genes: 1157407.3.1552_5.peg or 1157407.3.278_8.peg

4. Cystathionine G-Lyase, EC 4.4.1.1
   L-cystathionine + H2O -> 2-Oxobutanoate + L-cysteine + Ammonium  (cytosol)
   Genes: SQK_RS05620

5. Cysteine Desulfhydrase, EC 4.4.1.1
   L-cysteine + H2O -> Hydrogen sulfide + Ammonium + Pyruvate  (cytosol)
   Genes: SQK_RS05620 or (SQK_RS20280 or SQK_RS18035)

6. cysteine synthase, EC 2.5.1.47
   O-Acetyl-L-serine + Hydrogen sulfide -> Acetate + L-cysteine + H+  (cytosol)
   Genes: 1157407.3.1552_5.peg or 1157407.3.278_8.peg

7. cysteine synthase (Thiosulfate), EC 2.5.1.47
   O-Acetyl-L-serine + Reduced thioredoxin + thiosulfate(2-) <-> Acetate + L-cysteine + H+ + Sulfite + Oxidized thioredoxin  (cytosol)
   Genes: SQK_RS12250

8. L-methionine-S-oxide reductase, reversible, EC 1.8.4.13, 1.8.4.14
   L-Methionine Sulfoxide + Reduced thioredoxin <-> H2O + L-methionine + Oxidized thioredoxin  (cytosol)
   Genes: SQK_RS12705

9. Methionine Adenosyltransferase, EC 2.5.1.6
   ATP + H2O + L-methionine -> S-Adenosyl-L-methionine + phosphate + Diphosphate  (cytosol)
   Genes: SQK_RS08315

10. Serine acetyltransferase (EC 2.3.1.30)
   Acetyl-CoA + L-serine -> O-Acetyl-L-serine + CoA  (cytosol)
   Genes: 1157407.3.1119_3.peg or 1157407.3.87_1.peg

11. L-Serine Ammonia-Lyase Ec:4.3.1.17
   L-serine -> Ammonium + Pyruvate  (cytosol)
   Genes: (SQK_RS04615 or SQK_RS17210) and (SQK_RS17215 or SQK_RS04620)

Genes: SQK_RS17095, SQK_RS05620, SQK_RS20280, SQK_RS18035, 1157407.3.1552_5.peg, 1157407.3.278_8.peg, SQK_RS12250, SQK_RS08315, SQK_RS12705, SQK_RS10300, 1157407.3.1119_3.peg, 1157407.3.87_1.peg, SQK_RS04615, SQK_RS17210, SQK_RS17215, SQK_RS04620